S-methyl-5-thio-alpha-D-ribose 1-phosphate degradation II in an organism or community that the file does not name
Subsystem of C_symbiosum (DriesClose/Validation-PaRMMoSaHN), a genome-scale metabolic model of an organism or community that the file does not name. It holds 3 reactions and 3 genes.

- MTTL + O-Acetyl-L-homoserine -> H+ + L-Methionine + Acetate in the cytosol. O-acetyl-L-homoserine:methanethiol 3-amino-3-carboxypropyltransferase (EC 2.5.1.49), encoded by NOEMGP_01710.
- O-Acetyl-L-homoserine + H2S -> Acetate + Homocysteine in the cytosol. O-acetyl-L-homoserine:hydrogen sulfide S-(3-amino-3-carboxypropyl)transferase (EC 2.5.1.49), encoded by NOEMGP_01710.
- O-Acetyl-L-serine + H2S2O3 + trdrd -> H+ + Acetate + L-Cysteine + Sulfite + trdox in the cytosol. O3-acetyl-L-serine:thiosulfate 2-amino-2-carboxyethyltransferase (reducing, L-cysteine-forming) (EC 2.5.1.49), encoded by NOEMGP_01710 or NOEMGP_05160 or NOEMGP_13155.

Genes: NOEMGP_01710, NOEMGP_05160, NOEMGP_13155